One subsystem of AGORA2 Escherichia coli O104 H4 str ON2011, a genome-scale metabolic model of Escherichia coli O104 H4 str ON2011, version 2.01: 4 reactions and 9 genes.

1. geranyl-diphosphate diphosphate-lyase [(3R)-linalool-forming]
   Geranyl diphosphate + H2O <-> (3R)-Linalool + Diphosphate  (cytosol)
   Genes: WP_001386685.1 or O79_RS0112015

2. geranial:NAD+ oxidoreductase
   H2O + NAD+ + trans-Citral <-> Geranic acid + 2 H+ + NADH  (cytosol)
   Genes: WP_000799956.1 or WP_001289162.1 or O79_RS0121105

3. 3-hydroxy-5-methylhex-4-enoyl-CoA:NAD+ oxidoreductase
   3-Hydroxy-5-methylhex-4-enoyl-CoA + NAD+ <-> 5-Methyl-3-oxo-4-hexenoyl-CoA + H+ + NADH  (cytosol)
   Genes: O79_RS0123615 or O79_RS0103300

4. 3-hydroxy-3-(4-methylpent-3-en-1-yl)glutaryl-CoA acetate-lyase
   3-Hydroxy-3-(4-methylpent-3-en-1-yl)glutaryl-CoA <-> 7-Methyl-3-oxo-6-octenoyl-CoA + Acetate  (cytosol)
   Genes: WP_000224714.1 or O79_RS0120150

Genes: WP_001386685.1, O79_RS0112015, WP_000799956.1, WP_001289162.1, O79_RS0121105, O79_RS0123615, O79_RS0103300, WP_000224714.1, O79_RS0120150

Subsystem: Geraniol degradation